fatty acid beta-oxidation VI (peroxisome) in an organism or community that the file does not name
Subsystem of filtered-Reactions.tbl (DriesClose/Validation-PaRMMoSaHN), a genome-scale metabolic model of an organism or community that the file does not name. It holds 19 reactions and 2 genes.

1. Succinyl-CoA:acetyl-CoA C-acyltransferase (rxn00598_c0), EC 2.3.1.9, 2.3.1.16
   CoA + 3-Oxoadipyl-CoA -> Acetyl-CoA + Succinyl-CoA  (cytosol)
   Genes: KDHFCO_04870 or KDHFCO_10185

2. acetyl-CoA:propanoyl-CoA 2-C-acetyltransferase (rxn00676_c0), EC 2.3.1.9, 2.3.1.16
   Acetyl-CoA + Propionyl-CoA <-> CoA + 2-Methylacetoacetyl-CoA  (cytosol)
   Genes: KDHFCO_04870 or KDHFCO_10185

3. butanoyl-CoA:acetyl-CoA C-butanoyltransferase (rxn00874_c0), EC 2.3.1.9, 2.3.1.16
   Acetyl-CoA + Butyryl-CoA <-> CoA + 3-Oxohexanoyl-CoA  (cytosol)
   Genes: KDHFCO_04870 or KDHFCO_10185

4. Octanoyl-CoA:acetyl-CoA C-acyltransferase (rxn02680_c0), EC 2.3.1.9, 2.3.1.16
   Acetyl-CoA + Octanoyl-CoA <-> CoA + 3-Oxodecanoyl-CoA  (cytosol)
   Genes: KDHFCO_04870 or KDHFCO_10185

5. myristoyl-CoA:acetylCoA C-myristoyltransferase (rxn02804_c0), EC 2.3.1.9, 2.3.1.16
   Acetyl-CoA + Myristoyl-CoA <-> CoA + 3-Oxopalmitoyl-CoA  (cytosol)
   Genes: KDHFCO_04870 or KDHFCO_10185

6. Decanoyl-CoA:acetyl-CoA C-acyltransferase (rxn03243_c0), EC 2.3.1.9, 2.3.1.16
   Acetyl-CoA + Decanoyl-CoA <-> CoA + 3-Oxododecanoyl-CoA  (cytosol)
   Genes: KDHFCO_04870 or KDHFCO_10185

7. Hexanoyl-CoA:acetyl-CoA C-acyltransferase (rxn03248_c0), EC 2.3.1.9, 2.3.1.16
   Acetyl-CoA + Hexanoyl-CoA <-> CoA + 3-Oxooctanoyl-CoA  (cytosol)
   Genes: KDHFCO_04870 or KDHFCO_10185

8. rxn03796 (rxn03796_c0), EC 2.3.1.9, 2.3.1.16
   CoA + Benzoyl acetyl-CoA <-> H+ + Acetyl-CoA + Benzoyl-CoA  (cytosol)
   Genes: KDHFCO_04870 or KDHFCO_10185

9. Acyl-CoA:acetyl-CoA C-acyltransferase (rxn05831_c0), EC 2.3.1.9, 2.3.1.16
   Acetyl-CoA + Acyl-CoA <-> CoA + 3-Oxoacyl-CoA  (cytosol)
   Genes: KDHFCO_04870 or KDHFCO_10185

10. Lauroyl-CoA:acetyl-CoA C-acyltransferase (rxn06510_c0), EC 2.3.1.9, 2.3.1.16
   Acetyl-CoA + Lauroyl-CoA <-> CoA + 3-Oxotetradecanoyl-CoA  (cytosol)
   Genes: KDHFCO_04870 or KDHFCO_10185

11. rxn07681 (rxn07681_c0), EC 2.3.1.9, 2.3.1.16
   Acetyl-CoA + OPC6-CoA <-> CoA + 3-Oxo-OPC8-CoA  (cytosol)
   Genes: KDHFCO_04870 or KDHFCO_10185

12. rxn07685 (rxn07685_c0), EC 2.3.1.9, 2.3.1.16
   Acetyl-CoA + OPC4-CoA <-> CoA + 3-Oxo-OPC6-CoA  (cytosol)
   Genes: KDHFCO_04870 or KDHFCO_10185

13. rxn07689 (rxn07689_c0), EC 2.3.1.9, 2.3.1.16
   Acetyl-CoA + (+)-7-Isojasmonic acid CoA <-> CoA + 3-Oxo-OPC4-CoA  (cytosol)
   Genes: KDHFCO_04870 or KDHFCO_10185

14. rxn07727 (rxn07727_c0), EC 2.3.1.9, 2.3.1.16
   Acetyl-CoA + (4Z,7Z,10Z,13Z,16Z,19Z)-Docosahexaenoyl-CoA <-> CoA + (6Z,9Z,12Z,15Z,18Z,21Z)-3-Oxotetracosahexa-6,9,12,15,18,21-enoyl-CoA  (cytosol)
   Genes: KDHFCO_04870 or KDHFCO_10185

15. rxn07743 (rxn07743_c0), EC 2.3.1.9, 2.3.1.16
   Acetyl-CoA + (4Z,7Z,10Z,13Z,16Z)-Docosapentaenoyl-CoA <-> CoA + (6Z,9Z,12Z,15Z,18Z)-3-Oxotetracosapenta-6,9,12,15,18-enoyl-CoA  (cytosol)
   Genes: KDHFCO_04870 or KDHFCO_10185

16. 7-methyl-3-oxo-6-octenoyl-CoA:acetyl-CoA C-acyltransferase (rxn07880_c0), EC 2.3.1.9, 2.3.1.16
   CoA + 7-Methyl-3-oxo-6-octenoyl-CoA <-> Acetyl-CoA + 5-Methylhex-4-enoyl-CoA  (cytosol)
   Genes: KDHFCO_04870 or KDHFCO_10185

17. 3-methylcrotonyl-CoA:acetyl-CoA C-acyltransferase (rxn07884_c0), EC 2.3.1.9, 2.3.1.16
   CoA + 5-Methyl-3-oxo-4-hexenoyl-CoA <-> H+ + Acetyl-CoA + Dimethylacryloyl-CoA  (cytosol)
   Genes: KDHFCO_04870 or KDHFCO_10185

18. acetyl-CoA C-acyltransferase, putative / 3-ketoacyl-CoA thiolase, putative (rxn03288_c0), EC 2.3.1.9, 2.3.1.16
   CoA + 3alpha,7alpha-Dihydroxy-5beta-24-oxocholestanoyl-CoA -> Propionyl-CoA + Chenodeoxyglycocholoyl-CoA  (cytosol)
   Genes: KDHFCO_04870 or KDHFCO_10185

19. 3-ketoacyl-CoA thiolase (rxn08767_c0), EC 2.3.1.9, 2.3.1.16
   CoA + 3-Oxostearoyl-CoA -> H+ + Acetyl-CoA + Palmitoyl-CoA  (cytosol)
   Genes: KDHFCO_04870 or KDHFCO_10185